# Methane metabolism - Streptomyces sp. S6
KEGG pathway stry00680
Organism: Streptomyces sp. S6 (Prokaryotes > Bacteria > Actinomycetota > Streptomyces)
Genes are placed on KEGG's reference pathway by orthology. The organism may not use every step.
Class: Metabolism > Energy metabolism

Methane is metabolized principally by methanotrophs and methanogens in the global carbon cycle. Methanotrophs consume methane as the only source of carbon, while methanogens produce methane as a metabolic byproduct. Methylotrophs, which are microorganisms that can obtain energy for growth by oxidizing one-carbon compounds, such as methanol and methane, are situated between methanotrophs and methanogens. Methanogens can obtain energy for growth by converting a limited number of substrates to methane under anaerobic conditions. Three types of methanogenic pathways are known: CO2 to methane, methanol to methane, and acetate to methane. Methanogens use 2-mercaptoethanesulfonate (CoM; coenzyme M) as the terminal methyl carrier in methanogenesis and have four enzymes for CoM biosynthesis. Coenzyme B-Coenzyme M heterodisulfide reductase (Hdr), requiring for the final reaction steps of methanogenic pathway, is divided into two types: cytoplasmic HdrABC in most methanogens and membrane-bound HdrED in Methanosarcina species. In methanotrophs and methyltrophs methane is oxidized to form formaldehyde, which is at the diverging point for further oxidation to CO2 for energy source and assimilation for biosynthesis. There are three pathways that convert formaldehyde to C2 or C3 compounds: serine pathway, ribulose monophosphate pathway, and xylulose monophosphate pathway. The first two pathways are found in prokaryotes and the third is found in yeast. As a special case of methylotrophs, various amines can be used as carbon sources in trimethylamine metabolism.

Serine biosynthesis, glycerate-3P => serine (module M00020, complete in this genome)
1) 3-Phospho-D-glycerate => 3-Phosphonooxypyruvate. 3-Phospho-D-glycerate + NAD+ <=> 3-Phosphonooxypyruvate + NADH + H+ (R01513, EC 1.1.1.95). Catalysed by D-3-phosphoglycerate dehydrogenase / 2-oxoglutarate reductase: EQG64_25895.
2) 3-Phosphonooxypyruvate => O-Phospho-L-serine. O-Phospho-L-serine + 2-Oxoglutarate <=> 3-Phosphonooxypyruvate + L-Glutamate (R04173, EC 2.6.1.52). Catalysed by phosphoserine aminotransferase: serC (EQG64_20160).
3) O-Phospho-L-serine => L-Serine. O-Phospho-L-serine + H2O <=> L-Serine + Orthophosphate (R00582, EC 3.1.3.3). Catalysed by phosphoserine phosphatase: serB (EQG64_05835).

Formaldehyde assimilation, ribulose monophosphate pathway (module M00345, partly present)
1) D-Ribulose 5-phosphate + Formaldehyde => D-arabino-Hex-3-ulose 6-phosphate. Reaction R05338. No gene is listed for this step.
2) D-arabino-Hex-3-ulose 6-phosphate => D-Fructose 6-phosphate. Reaction R05339. No gene is listed for this step.
3) D-Fructose 6-phosphate => D-Fructose 1,6-bisphosphate. ATP + D-Fructose 6-phosphate <=> ADP + D-Fructose 1,6-bisphosphate (R00756, EC 2.7.1.11). Catalysed by ATP-dependent phosphofructokinase / diphosphate-dependent phosphofructokinase: EQG64_25290.
4) D-Fructose 1,6-bisphosphate <=> D-Glyceraldehyde 3-phosphate. D-Fructose 1,6-bisphosphate <=> Glycerone phosphate + D-Glyceraldehyde 3-phosphate (R01068, EC 4.1.2.13). Catalysed by fructose-bisphosphate aldolase, class II: fbaA (EQG64_15675).

Further reactions
  Glycine => L-Serine. 5,10-Methylenetetrahydrofolate + Glycine + H2O <=> Tetrahydrofolate + L-Serine (R00945, EC 2.1.2.1). Catalysed by glycine hydroxymethyltransferase: EQG64_25680.
  2-Phospho-D-glycerate <=> Phosphoenolpyruvate. 2-Phospho-D-glycerate <=> Phosphoenolpyruvate + H2O (R00658, EC 4.2.1.11). Catalysed by enolase 1/2/3: EQG64_12625.
  Oxaloacetate => (S)-Malate. (S)-Malate + NAD+ <=> Oxaloacetate + NADH + H+ (R00342, EC 1.1.1.37). Catalysed by malate dehydrogenase: EQG64_22195.
  Acetyl phosphate <=> Acetyl-CoA. Acetyl-CoA + Orthophosphate <=> CoA + Acetyl phosphate (R00230, EC 2.3.1.8). Catalysed by phosphate acetyltransferase: EQG64_25285.
  Acetate <=> Acetyl-CoA. ATP + Acetate + CoA <=> AMP + Diphosphate + Acetyl-CoA (R00235, EC 6.2.1.1). Catalysed by acetyl-CoA synthetase: acs (EQG64_15255), EQG64_20640, EQG64_29345.
  (2S)-2-Phospholactate => (2S)-Lactyl-2-diphospho-5'-guanosine. (2S)-2-Phospholactate + GTP <=> (2S)-Lactyl-2-diphospho-5'-guanosine + Diphosphate (R09397, EC 2.7.7.68). Catalysed by 2-phospho-L-lactate/phosphoenolpyruvate guanylyltransferase: cofC (EQG64_26295).
  (2R)-3-Sulfolactate => 3-Sulfopyruvate. (2R)-3-Sulfolactate + NAD+ <=> 3-Sulfopyruvate + NADH + H+ (R07136, EC 1.1.1.37). Catalysed by malate dehydrogenase: EQG64_22195.
  L-Serine => 5,10-Methylenetetrahydromethanopterin. L-Serine + 5,6,7,8-Tetrahydromethanopterin <=> 5,10-Methylenetetrahydromethanopterin + Glycine + H2O (R09099, EC 2.1.2.1). Catalysed by glycine hydroxymethyltransferase: EQG64_25680.
  2-Phospho-D-glycerate <=> 3-Phospho-D-glycerate (R01518, EC 5.4.2.11). Catalysed by 2,3-bisphosphoglycerate-dependent phosphoglycerate mutase: EQG64_19160.
  Phosphoenolpyruvate => Enolpyruvoyl-2-diphospho-5'-guanosine. Phosphoenolpyruvate + GTP <=> Enolpyruvoyl-2-diphospho-5'-guanosine + Diphosphate (R12646, EC 2.7.7.105). Catalysed by 2-phospho-L-lactate/phosphoenolpyruvate guanylyltransferase: cofC.
  S-(Hydroxymethyl)glutathione => S-Formylglutathione. S-(Hydroxymethyl)glutathione + NAD+ <=> S-Formylglutathione + NADH + H+ (R06983, EC 1.1.1.284). Catalysed by S-(hydroxymethyl)glutathione dehydrogenase / alcohol dehydrogenase: EQG64_08320.

Compounds on the reference map, across all species
CO2; Pyruvate; Acetyl-CoA; Acetate; Oxaloacetate; Glycine; Glyoxylate; Formate; L-Serine; Formaldehyde; Phosphoenolpyruvate; L-Tyrosine; D-Fructose 6-phosphate; Tetrahydrofolate; Glycerone phosphate; D-Glyceraldehyde 3-phosphate; Methanol; 5,10-Methylenetetrahydrofolate; (S)-Malate; Hydroxypyruvate; Glycerone; 3-Phospho-D-glycerate; D-Ribulose 5-phosphate; Methylamine; Acetyl phosphate; D-Xylulose 5-phosphate; CO; D-Glycerate; 2-Oxoadipate; D-Fructose 1,6-bisphosphate; Tyramine; Dimethylamine; Trimethylamine; Sulfoacetaldehyde; 2-Phospho-D-glycerate; Methanofuran; Coenzyme F420; Formylmethanofuran; O-Phospho-L-serine; S-Formylglutathione; N-Methyl-L-glutamate; Reduced coenzyme F420; Trimethylamine N-oxide; 5,6,7,8-Tetrahydromethanopterin; 5-Formyl-5,6,7,8-tetrahydromethanopterin; Methane; 3-Phosphonooxypyruvate; Coenzyme M; 2-(Methylthio)ethanesulfonate; 5,10-Methenyltetrahydromethanopterin; L-Malyl-CoA; 5,10-Methylenetetrahydromethanopterin; 5-Methyl-5,6,7,8-tetrahydromethanopterin; Coenzyme B; 5-Amino-6-(1-D-ribitylamino)uracil; Coenzyme M 7-mercaptoheptanoylthreonine-phosphate heterodisulfide; 3-Sulfopyruvate; D-arabino-Hex-3-ulose 6-phosphate; (2R)-O-Phospho-3-sulfolactate; (2R)-3-Sulfolactate; S-(Hydroxymethyl)glutathione; (R)-(Homo)2-citrate; 2-Oxopimelate; 2-Oxosuberate; 7-Oxoheptanoic acid; 7-Mercaptoheptanoic acid; 7-Mercaptoheptanoylthreonine; (-)-threo-Iso(homo)2-citrate; (R)-(Homo)3-citrate; (-)-threo-Iso(homo)3-citrate; 5-Methyl-H4SPT; Tetrahydrosarcinapterin; Coenzyme F420-3; Coenzyme F420-1; Coenzyme F420-0; 7,8-Didemethyl-8-hydroxy-5-deazariboflavin; (2S)-Lactyl-2-diphospho-5'-guanosine; (2S)-2-Phospholactate; cis-(Homo)2-aconitate; cis-(Homo)3-aconitate; gamma-Glutamyltyramine; (5-Formylfuran-3-yl)methyl phosphate; [5-(Aminomethyl)furan-3-yl]methyl phosphate; [5-(Aminomethyl)furan-3-yl]methyl diphosphate; (4-{4-[2-(gamma-L-Glutamylamino)ethyl]phenoxymethyl}furan-2-yl)methanamine; 5-Amino-5-(4-hydroxybenzyl)-6-(D-ribitylimino)-5,6-dihydrouracil; Dehydro coenzyme F420-0; Enolpyruvoyl-2-diphospho-5'-guanosine

Modules complete in this genome
  Serine biosynthesis, glycerate-3P => serine (M00020)

Related pathways
  Glycolysis / Gluconeogenesis; Pentose phosphate pathway; Glycine, serine and threonine metabolism; Lysine biosynthesis; Glyoxylate and dicarboxylate metabolism; Other carbon fixation pathways; Riboflavin metabolism; Folate biosynthesis; Nitrogen metabolism; Sulfur metabolism
